Pyruvate metabolism in Thioploca ingrica
Subsystem of KBase model GCF_000828835.1, a genome-scale metabolic model of Thioploca ingrica. It holds 7 reactions and 6 genes.
The model file names no subsystems; reactions are grouped by the subsystem or pathway that their identifiers have in BiGG, VMH, KEGG or MetaCyc, so a group may be only a fragment of its pathway.

- H2O + Acetylphosphate => Phosphate + Acetate + H+ in the cytosol. Acetyl phosphate phosphohydrolase (EC 3.6.1.7), encoded by THII_RS00980. KEGG R00317.
- H2O + (R)-S-Lactoylglutathione => GSH + H+ + D-Lactate in the cytosol. (R)-S-Lactoylglutathione hydrolase (EC 3.1.2.6), encoded by THII_RS05060. KEGG R01736.
- 2 Cytochrome c3+ + D-Lactate <=> Pyruvate + 2 H+ + 2 Cytochrome c2+ in the cytosol. (R)-Lactate:ferricytochrome-c 2-oxidoreductase (EC 1.1.2.4), encoded by THII_RS14780. KEGG R00197.
- NAD + D-Lactate <=> NADH + Pyruvate + H+ in the cytosol. (R)-Lactate:NAD+ oxidoreductase (EC 1.1.1.28), encoded by THII_RS14780. KEGG R00704.
- ATP + Phosphate + Pyruvate <=> PPi + AMP + Phosphoenolpyruvate + 2 H+ in the cytosol. ATP:pyruvate,phosphate phosphotransferase (EC 2.7.9.1), encoded by THII_RS12965. KEGG R00206.
- H2O + Acetyl-CoA + Glyoxalate => CoA + H+ + L-Malate in the cytosol. acetyl-CoA:glyoxylate C-acetyltransferase (thioester-hydrolysing, carboxymethyl-forming) (EC 2.3.3.9, 4.1.3.2), encoded by THII_RS02675. KEGG R00472.
- NADP + L-Malate => NADPH + CO2 + Pyruvate in the cytosol. (S)-Malate:NADP+ oxidoreductase(oxaloacetate-decarboxylating) (EC 1.1.1.40), encoded by THII_RS02330. KEGG R00216.

Genes: THII_RS14780, THII_RS12965, THII_RS00980, THII_RS02330, THII_RS05060, THII_RS02675